Path2Models BMID000000140577: Tetracycline biosynthesis
Organism: Muricauda ruestringensis (strain DSM 13258 / LMG 19739 / B1)
1 reaction and 4 genes.
The model assigns no subsystems; reactions are grouped by the KEGG pathway of their KEGG reaction, so a group may be only a fragment of its pathway. Arrows are two-way because the pipeline did not curate directions.

reaction | equation | compartment | EC | gene rule | PMID
Acetyl-CoA:carbon-dioxide ligase (ADP-forming) | H(+) + malonyl-CoA(5-) + ADP + phosphate ⇌ acetyl-CoA(4-) + ATP + bicarbonate | intracellular | 6.4.1.2 | Murru_1267 or Murru_1268 or Murru_2039 or Murru_2244 | -